Cardiolipin Biosynthesis CL(i-12:0/a-15:0/a-13:0/i-22:0) (SMP0049801, PW050709)

Organism: Homo sapiens
Category: Disease

Description:
Cardiolipin (CL) is an important component of the inner mitochondrial membrane where it constitutes about 20% of the total lipid composition. It is essential for the optimal function of numerous enzymes that are involved in mitochondrial energy metabolism. (Wikipedia) Cardiolipin biosynthesis occurs mainly in the mitochondria, but there also exists an alternative synthesis route for CDP-diacylglycerol that takes place in the endoplasmic reticulum. This second route may supplement this pathway. All membrane-localized enzymes are coloured dark green in the image. First, dihydroxyacetone phosphate (or glycerone phosphate) from glycolysis is used by the cytosolic enzyme glycerol-3-phosphate dehydrogenase [NAD(+)] to synthesize sn-glycerol 3-phosphate. Second, the mitochondrial outer membrane enzyme glycerol-3-phosphate acyltransferase esterifies an acyl-group to the sn-1 position of sn-glycerol 3-phosphate to form 1-acyl-sn-glycerol 3-phosphate (lysophosphatidic acid or LPA). Third, the enzyme 1-acyl-sn-glycerol-3-phosphate acyltransferase converts LPA into phosphatidic acid (PA or 1,2-diacyl-sn-glycerol 3-phosphate) by esterifying an acyl-group to the sn-2 position of the glycerol backbone. PA is then transferred to the inner mitochondrial membrane to continue cardiolipin synthesis. Fourth, magnesium-dependent phosphatidate cytidylyltransferase catalyzes the conversion of PA into CDP-diacylglycerol. Fifth, CDP-diacylglycerol--glycerol-3-phosphate 3-phosphatidyltransferase synthesizes phosphatidylglycerophosphate (PGP). Sixth, phosphatidylglycerophosphatase and protein-tyrosine phosphatase dephosphorylates PGP to form phosphatidylglycerol (PG). Last, cardiolipin synthase catalyzes the synthesis of cardiolipin by transferring a phosphatidyl group from a second CDP-diacylglycerol to PG. It requires a divalent metal cation cofactor. Newly synthesized cardiolipins undergo remodeling, a process carried out by the enzyme tafazzin. A mutated tafazzin gene disrupts this post-synthetic remodeling and causes Barth syndrome (BTHS), an X-linked human disease (PMID: 16973164). BTHS patients seem to lack acyl specificity and consequently, many potential cardiolipin species can exist (PMID: 16226238).

Steps:
1. NADH + Dihydroxyacetone phosphate + Hydrogen Ion => NAD + Glycerol 3-phosphate; enzyme: Glycerol-3-phosphate dehydrogenase [NAD(+)], cytoplasmic (GPD1)
2. Isododecanoyl-CoA + Glycerol 3-phosphate => Coenzyme A + LPA(i-12:0/0:0); enzyme: Glycerol-3-phosphate acyltransferase 1, mitochondrial (GPAM)
3. LPA(i-12:0/0:0) + Anteisopentadecanoyl-CoA => Coenzyme A + PA(i-12:0/a-15:0); enzyme: 1-acyl-sn-glycerol-3-phosphate acyltransferase epsilon (AGPAT5)
4. Cytidine triphosphate + PA(i-12:0/a-15:0) => CDP-DG(i-12:0/a-15:0) + Pyrophosphate; enzyme: Phosphatidate cytidylyltransferase 2 (CDS2); EC 2.7.7.41
5. CDP-DG(i-12:0/a-15:0) + Glycerol 3-phosphate => Cytidine monophosphate + PGP(i-12:0/a-15:0); enzyme: CDP-diacylglycerol--glycerol-3-phosphate 3-phosphatidyltransferase, mitochondrial (PGS1); EC 2.7.8.5
6. Water + PGP(i-12:0/a-15:0) => PG(i-12:0/a-15:0) + Phosphate; enzyme: Phosphatidylglycerophosphatase and protein-tyrosine phosphatase 1 (PTPMT1)
7. CDP-DG(a-13:0/i-22:0) + PG(i-12:0/a-15:0) => CL(i-12:0/a-15:0/a-13:0/i-22:0) + Cytidine monophosphate; enzyme: Cardiolipin synthase (CRLS1)

Linked pathways:
Glycolysis via Dihydroxyacetone phosphate

Proteins:
Phosphatidate cytidylyltransferase 2 (CDS2, O95674); Cardiolipin synthase (CRLS1, Q9UJA2); CDP-diacylglycerol--glycerol-3-phosphate 3-phosphatidyltransferase, mitochondrial (PGS1, Q32NB8); Glycerol-3-phosphate acyltransferase 1, mitochondrial (GPAM, Q9HCL2); Glycerol-3-phosphate dehydrogenase [NAD(+)], cytoplasmic (GPD1, P21695); Phosphatidylglycerophosphatase and protein-tyrosine phosphatase 1 (PTPMT1, Q8WUK0); 1-acyl-sn-glycerol-3-phosphate acyltransferase epsilon (AGPAT5, Q9NUQ2)

Metabolites:
Anteisopentadecanoyl-CoA; CDP-DG(a-13:0/i-22:0); CDP-DG(i-12:0/a-15:0); CL(i-12:0/a-15:0/a-13:0/i-22:0); Coenzyme A; Cytidine monophosphate; Cytidine triphosphate; Dihydroxyacetone phosphate; Glycerol 3-phosphate; Hydrogen Ion; Isododecanoyl-CoA; LPA(i-12:0/0:0); NAD; NADH; PA(i-12:0/a-15:0); PG(i-12:0/a-15:0); PGP(i-12:0/a-15:0); Phosphate; Pyrophosphate; Water

References:
PMID 16678169, PMID 21173190, PMID 22409430, PMID 18238778, PMID 16460752, PMID 24549054, PMID 7772607, PMID 14702039, PMID 17974005